AGORA2 Helicobacter pylori CPY6311, a genome-scale metabolic model of Helicobacter pylori CPY6311: subsystems with one or two reactions
Reactions are grouped by the subsystem they have in other AGORA2 strains.

Ascorbate and aldarate metabolism
1. 2-Dehydro-3-deoxy-L-arabinonate hydro-lyase (2DDPENTHL), EC 4.2.1.43
   2-Dehydro-3-deoxy-L-pentonate => 2,5-Dioxopentanoate + Water  (cytoplasm)
   Genes: DV50_RS08755 or WP_000659840.1
2. L-Gulono-1,4-lactone lactonohydrolase (LGCN14LACH)
   L-gulono-1,4-lactone + Water <=> L-gulonate + proton  (cytoplasm)
   Genes: WP_000173934.1

Benzoate degradation
1. 4-oxalocrotonate tautomerase (2HMCOXT), EC 5.3.2.6
   2-Hydroxymuconate <=> 4-Oxalocrotonate  (cytoplasm)
   Genes: DV50_RS06855

Butanoate metabolism
1. 2-hydroxyglutarate dehydrogenase (2HYDOGDH), EC 1.1.99.2
   2-Oxoglutarate + proton + Nicotinamide adenine dinucleotide - reduced <=> 2-hydroxyglutarate + Nicotinamide adenine dinucleotide  (cytoplasm)
   Genes: DV50_RS02925 or WP_000285136.1

Zeatin biosynthesis
1. 2-Isopentenyl-diphosphate:ATP delta2-isopentenyltransferase (2IPDPIPT)
   ATP + Dimethylallyl diphosphate + proton <=> Isopentenyladenosine-5-triphosphate + Diphosphate  (cytoplasm)
   Genes: WP_000601385.1 or DV50_RS08210
2. 2-Isopentenyl-diphosphate:ADP delta2-isopentenyltransferase (IPDPIPT)
   ADP + Dimethylallyl diphosphate + proton <=> Isopnetenyladenosine-5-diphosphate + Diphosphate  (cytoplasm)
   Genes: DV50_RS08210 or WP_000601385.1

Carbon fixation pathways in prokaryotes
1. 3-Hydroxypropionyl-CoA hydro-lyase (3HPCOAHL)
   3-hydroxypropanoyl-CoA(4-) <=> Water + acryloyl-CoA(4-)  (cytoplasm)
   Genes: WP_001872061.1 or DV50_RS07165

Aminobenzoate degradation
1. 4 hydroxybenzoate carboxy lyase phenol forming (4HBZCL)
   4-hydroxybenzoate + proton <=> Carbon dioxide + Phenol  (cytoplasm)
   Genes: WP_000968156.1
2. Acylamide aminohydrolase (BZAMAH), EC 3.5.1.4
   Benzamide + Water => benzoate + Ammonium  (cytoplasm)
   Genes: DV50_RS03970

Plant polysaccharide degradation
1. UDP-apiose:apigenin 7-O-beta-D-glucoside 2-O-beta-D-apiofuranosyltransferase (ABGAFT)
   Apigenin 7-O-beta-D-glucoside + UDP-apiose <=> Apigenin 7-O-[beta-D-apiosyl-(1->2)-beta-D-glucoside] + proton + UDP  (cytoplasm)
   Genes: DV50_RS03895

Steroid metabolism
1. Acetyl-CoA:cortisol O-acetyltransferase (ACCOACORAT)
   Acetyl-CoA + cortisol <=> Coenzyme A + Hydrocortisone acetate  (cytoplasm)
   Genes: cysE [WP_000886316.1]

Nucleotide salvage pathway
1. Adenine Phosphoribosyltransferase (ADPT), EC 2.4.2.7, 2.4.2.8
   Adenine + 5-Phospho-alpha-D-ribose 1-diphosphate => AMP + Diphosphate  (cytoplasm)
   Genes: WP_001006104.1 or DV50_RS05190
2. Guanine Phosphoribosyltransferase (GUAPRT), EC 2.4.2.22, 2.4.2.7, 2.4.2.8
   Guanine + 5-Phospho-alpha-D-ribose 1-diphosphate => GMP + Diphosphate  (cytoplasm)
   Genes: DV50_RS05940

Atrazine degradation
1. biuret amidohydrolase (BUAMDH)
   Biuret + Water <=> Allophanate + Ammonium  (cytoplasm)
   Genes: DV50_RS06215 or WP_001185835.1
2. Biuret amidohydrolase (BURTADH)
   Biuret + Water + proton <=> Carbon dioxide + Ammonium + Urea  (cytoplasm)
   Genes: DV50_RS06215 or WP_001185835.1

Transport, extracellular
1. Benzamide diffusion extracellular to periplasm (BZAMtex)
   Benzamide [extracellular] <=> Benzamide [periplasm]

C5-branched dibasic acid metabolism
1. (3S)-citryl-CoA oxaloacetate-lyase (acetyl-CoA-forming) (CCOAOAAL)
   (3S)-Citryl-CoA <=> Acetyl-CoA + proton + Oxaloacetate  (cytoplasm)
   Genes: WP_000208781.1 or DV50_RS03965

Oxidative phosphorylation
1. Cytochrome c peroxidase (CCP), EC 1.11.1.5
   2 Ferrocytochrome C + Hydrogen peroxide + 2 proton => 2 Ferricytochrome c + 2 Water  (cytoplasm)
   Genes: WP_000881219.1
2. Inorganic Diphosphatase (PPA), EC 3.6.1.1
   Water + Diphosphate => proton + 2 hydrogenphosphate  (cytoplasm)
   Genes: WP_001047363.1 or DV50_RS05425

Squalene and cholesterol synthesis
1. Diphosphomevalonate Decarboxylase, Cytosol (DPMVDc)
   (R)-5-Diphosphomevalonate + ATP => ADP + Carbon dioxide + Isopentenyl diphosphate + hydrogenphosphate  (cytoplasm)
   Genes: WP_001871875.1
2. (2E,6E)-farnesyl-diphosphate diphosphate-lyase(alpha-farnesene-forming) (FDPDPL)
   Farnesyl diphosphate <=> alpha-Farnesene + Diphosphate  (cytoplasm)
   Genes: WP_001093960.1 or DV50_RS05630

tRNA Charging
1. glutamyl-tRNA reductase (GLUTRR), EC 1.2.1.70
   L-Glutamyl-tRNA(Glu) + proton + Nicotinamide adenine dinucleotide phosphate - reduced => L-Glutamate 1-semialdehyde + Nicotinamide adenine dinucleotide phosphate + tRNA (Glu)  (cytoplasm)
   Genes: DV50_RS03690 or WP_000418373.1
2. Glutamyl-tRNA synthetase (GLUTRS), EC 6.1.1.17
   ATP + L-glutamate + tRNA (Glu) => AMP + L-Glutamyl-tRNA(Glu) + Diphosphate  (cytoplasm)
   Genes: DV50_RS04740

Glyoxylate and dicarboxylate metabolism
1. Glycolate oxidase (GLYCTO1), EC 1.1.3.15
   glycolate + O2 => glyoxylate + Hydrogen peroxide  (cytoplasm)
   Genes: DV50_RS04895
2. (S)-2-Hydroxy-acid:oxygen 2-oxidoreductase (HAOR)
   O2 + (S)-2-Hydroxy acid <=> 2-Oxocarboxylate + Hydrogen peroxide  (cytoplasm)
   Genes: DV50_RS04895

Geraniol degradation
1. geranial:NAD+ oxidoreductase (GRNLOR)
   Water + Nicotinamide adenine dinucleotide + trans-Citral <=> Geranic acid + 2 proton + Nicotinamide adenine dinucleotide - reduced  (cytoplasm)
   Genes: WP_000860957.1 or DV50_RS07975

Sphingolipid metabolism
1. Sphingomyelin Phosphodiesterase (HMR_0795), EC 3.1.4.12
   Water + sphingomyelin betaine => choline phosphate(1-) + N-acylsphingosine + proton  (cytoplasm)
   Genes: WP_000737598.1 or DV50_RS02880

Selenoamino acid metabolism
1. Cystathionine Gamma-Lyase (HMR_7137), EC 4.4.1.1
   Water + selenomethionine <=> 2-Oxobutanoate + Methaneselenol + Ammonium  (cytoplasm)
   Genes: 992022.3.92.peg
2. Selanocystathionine Beta-Synthase (SELCYSTS), EC 4.2.1.22
   Selenohomocysteine + L-serine => Water + Selenocystathionine  (cytoplasm)
   Genes: DV50_RS02865

Histidine metabolism
1. iad[c] amidohydrolase (INHINDH), EC 3.5.1.4
   Water + Indole-3-acetamide => indole-3-acetate + Ammonium  (cytoplasm)
   Genes: DV50_RS03970
2. Imidazolonepropionase (IZPN), EC 3.5.2.7
   4-Imidazolone-5-propanoate + Water => N-Formimidoyl-L-glutamate + proton  (cytoplasm)
   Genes: WP_000604418.1 or DV50_RS09510

Taurine and hypotaurine metabolism
1. 3-Sulfoalanine Carboxy-Lyase (LCYSTCBOXL), EC 4.1.1.15, 4.1.1.29
   L-cysteate(1-) + proton => Carbon dioxide + Taurine  (cytoplasm)
   Genes: WP_001158534.1 or DV50_RS07525
2. L-arginine:taurine amidinotransferase (TAUAT)
   L-arginine + Taurine <=> Ornithine + Taurocyamine  (cytoplasm)
   Genes: WP_001155140.1 or DV50_RS09290

Histone phosphorylation
1. [Protein]-L-serine epimerase (LSERE)
   Protein serine <=> [Protein]-D-serine  (cytoplasm)
   Genes: WP_000690353.1 or DV50_RS05085
2. ATP:protein-L-histidine N(pi)-phosphotransferase (PHPT)
   ATP + Protein histidine => ADP + proton + Protein N-pros-phosphohistidine  (cytoplasm)
   Genes: WP_000404847.1 or DV50_RS06760

Limonene and pinene degradation
1. cis-2-Methyl-5-isopropylhexa-2,5-dienal dehydrogenase (MIPHDDH)
   cis-2-Methyl-5-isopropylhexa-2,5-dienal + Water + Nicotinamide adenine dinucleotide <=> cis-2-Methyl-5-isopropylhexa-2,5-dienoic acid + 2 proton + Nicotinamide adenine dinucleotide - reduced  (cytoplasm)
   Genes: DV50_RS07975 or WP_000860957.1
2. trans-2-Methyl-5-isopropylhexa-2,5-dienal dehydrogenase (TMIPHDH)
   Water + Nicotinamide adenine dinucleotide + trans-2-Methyl-5-isopropylhexa-2,5-dienal <=> 2 proton + Nicotinamide adenine dinucleotide - reduced + trans-2-Methyl-5-isopropylhexa-2,5-dienoic acid  (cytoplasm)
   Genes: DV50_RS07975 or WP_000860957.1

Naphthalene degradation
1. Spore photoproduct lyase (EC 4.1.99.-) (NP2MSUCCS)
   2-Methylnaphthalene + Fumarate => Naphthyl-2-methyl-succinic acid  (cytoplasm)
   Genes: WP_000601466.1

Cyanoamino acid metabolism
1. (Z)-phenylacetaldehyde-oxime hydro-lyase (PACALDOHL)
   (Z)-Phenylacetaldehyde oxime <=> Benzyl cyanide + Water  (cytoplasm)
   Genes: WP_000917941.1 or DV50_RS06935

Starch and sucrose metabolism
1. Sucrose:sucrose 1F-beta-D-fructosyltransferase (S1FBFRCTSLT)
   2 Sucrose <=> 1F-beta-D-Fructosylsucrose + D-glucose  (cytoplasm)
   Genes: WP_000559491.1

Isoquinoline alkaloid biosynthesis
1. S-Adenosyl-L-methionine:unsaturated-phospholipid methyltransferase (SALMMT)
   S-Adenosyl-L-methionine + Phospholipid olefinic fatty acid <=> S-Adenosyl-L-homocysteine + proton + Phospholipid methylene fatty acid  (cytoplasm)
   Genes: DV50_RS09230

Others
1. Peptide-methionine thioredoxin-disulfide S-oxidoreductase (TRDOXOX)
   Water + Peptide-L-methionine + Oxidized thioredoxin <=> Peptide-L-methionine (R)-S-oxide + Reduced thioredoxin  (cytoplasm)
   Genes: WP_000866565.1 or DV50_RS03615

Bile acid synthesis
1. Alcohol Dehydrogenase Bile Acid Biosynthesis (r0739)
   Nicotinamide adenine dinucleotide + 5beta-cholestane-3alpha,7alpha,26-triol <=> proton + Nicotinamide adenine dinucleotide - reduced + 3alpha,7alpha-dihydroxy-5beta-cholestan-26-al  (cytoplasm)
   Genes: DV50_RS07145